Faecalibacterium_SEED_model (itsamit/Type-2-diabetes): Glycine, serine and threonine metabolism
Organism: an organism or community that the file does not name
19 reactions and 20 genes.
The model file names no subsystems; reactions are grouped by the subsystem or pathway that their identifiers have in BiGG, VMH, KEGG or MetaCyc, so a group may be only a fragment of its pathway.

1. ATP:L-aspartate 4-phosphotransferase, EC 2.7.2.4
   ATP + L-Aspartate <=> ADP + 4-Phospho-L-aspartate  (cytosol_0)
   Genes: fig|6666666.1102738.peg.1446

2. L-Aspartate-4-semialdehyde:NADP+ oxidoreductase (phosphorylating), EC 1.2.1.11
   NADPH + H+ + 4-Phospho-L-aspartate => NADP + Phosphate + L-Aspartate4-semialdehyde  (cytosol_0)
   Genes: fig|6666666.1102738.peg.217 or fig|6666666.1102738.peg.217

3. L-Homoserine:NAD+ oxidoreductase, EC 1.1.1.3
   NAD + L-Homoserine <=> NADH + H+ + L-Aspartate4-semialdehyde  (cytosol_0)
   Genes: fig|6666666.1102738.peg.1444 or fig|6666666.1102738.peg.1444

4. L-Homoserine:NADP+ oxidoreductase, EC 1.1.1.3
   NADP + L-Homoserine <=> NADPH + H+ + L-Aspartate4-semialdehyde  (cytosol_0)
   Genes: fig|6666666.1102738.peg.1444 or fig|6666666.1102738.peg.1444

5. ATP:(R)-glycerate 3-phosphotransferase, EC 2.7.1.31
   ATP + Glycerate <=> ADP + H+ + 3-Phosphoglycerate  (cytosol_0)
   Genes: fig|6666666.1102738.peg.2274 or fig|6666666.1102738.peg.2731

6. 3-Phospho-D-glycerate:NAD+ 2-oxidoreductase, EC 1.1.1.95
   NAD + 3-Phosphoglycerate <=> NADH + H+ + 3-Phosphonooxypyruvate  (cytosol_0)
   Genes: fig|6666666.1102738.peg.2265 or fig|6666666.1102738.peg.2983 or fig|6666666.1102738.peg.597

7. 3-Phosphoserine:2-oxoglutarate aminotransferase, EC 2.6.1.52
   2-Oxoglutarate + phosphoserine <=> L-Glutamate + 3-Phosphonooxypyruvate  (cytosol_0)
   Genes: fig|6666666.1102738.peg.598

8. D-Glycerate:NADP+ 2-oxidoreductase, EC 1.1.1.79, 1.1.1.81
   NADP + Glycerate <=> NADPH + H+ + Hydroxypyruvate  (cytosol_0)
   Genes: fig|6666666.1102738.peg.457 or fig|6666666.1102738.peg.457

9. D Glycerate NAD plus 2 oxidoreductase, EC 1.1.1.26, 1.1.1.29, 1.1.1.81
   NAD + Glycerate <=> NADH + H+ + Hydroxypyruvate  (cytosol_0)
   Genes: fig|6666666.1102738.peg.457 or fig|6666666.1102738.peg.457 or fig|6666666.1102738.peg.457

10. ATP:L-homoserine O-phosphotransferase, EC 2.7.1.39
   ATP + L-Homoserine <=> ADP + H+ + O-Phospho-L-homoserine  (cytosol_0)
   Genes: fig|6666666.1102738.peg.1445

11. O phospho L homoserine phosphate lyase adding waterL threonine forming, EC 4.2.3.1, 4.2.99.2
   H2O + O-Phospho-L-homoserine => Phosphate + L-Threonine  (cytosol_0)
   Genes: fig|6666666.1102738.peg.143

12. L threonine ammonia lyase 2 oxobutanoate forming, EC 4.3.1.19
   L-Threonine => NH3 + 2-Oxobutyrate  (cytosol_0)
   Genes: fig|6666666.1102738.peg.2953

13. L threonine acetaldehyde lyase glycine forming, EC 4.1.2.5
   L-Threonine <=> Glycine + Acetaldehyde  (cytosol_0)
   Genes: fig|6666666.1102738.peg.723

14. 5,10-Methylenetetrahydrofolate:glycine hydroxymethyltransferase, EC 2.1.2.1
   H2O + Glycine + 5-10-Methylenetetrahydrofolate <=> L-Serine + Tetrahydrofolate  (cytosol_0)
   Genes: fig|6666666.1102738.peg.490

15. L-serine ammonia-lyase, EC 4.2.1.13, 4.3.1.17, 4.3.1.19
   L-Serine => NH3 + Pyruvate  (cytosol_0)
   Genes: fig|6666666.1102738.peg.1952 and fig|6666666.1102738.peg.1953

16. S aminomethyldihydrolipoylprotein 6S tetrahydrofolate aminomethyltransferase ammonia forming, EC 2.1.2.10
   Tetrahydrofolate + S-Aminomethyldihydrolipoylprotein => NH3 + 5-10-Methylenetetrahydrofolate + Dihydrolipolprotein  (cytosol_0)
   Genes: fig|6666666.1102738.peg.2188

17. rxn12191, EC 1.1.1.-, 1.1.1.1
   NADP + Choline <=> NADPH + H+ + Betaine aldehyde  (cytosol_0)
   Genes: fig|6666666.1102738.peg.1873

18. choline dehydrogenase, EC 1.1.1.1
   NAD + Choline <=> NADH + H+ + Betaine aldehyde  (cytosol_0)
   Genes: fig|6666666.1102738.peg.1873

19. D-serine ammonia-lyase, EC 4.3.1.18
   D-Serine => NH3 + Pyruvate  (cytosol_0)
   Genes: fig|6666666.1102738.peg.1461